Pathway: Cysteine and methionine metabolism - Escherichia coli O152:H28 SE11 (commensal)
KEGG pathway ecy00270
Organism: Escherichia coli O152:H28 SE11 (commensal) (Prokaryotes > Bacteria > Enterobacteria > Escherichia)
Genes are placed on KEGG's reference pathway by orthology. The organism may not use every step.
Class: Metabolism > Amino acid metabolism

Cysteine and methionine are sulfur-containing amino acids. Cysteine is synthesized from serine through different pathways in different organism groups. In bacteria and plants, cysteine is converted from serine (via acetylserine) by transfer of hydrogen sulfide. In animals, methionine-derived homocysteine is used as sulfur source and its condensation product with serine (cystathionine) is converted to cysteine. Cysteine is metabolized to pyruvate in multiple routes. Methionine is an essential amino acid, which animals cannot synthesize. In bacteria and plants, methionine is synthesized from aspartate. S-Adenosylmethionine (SAM), synthesized from methionine and ATP, is a methyl group donor in many important transfer reactions including DNA methylation for regulation of gene expression. SAM may also be used to regenerate methionine in the methionine salvage pathway.

## Methionine biosynthesis, aspartate => homoserine => methionine (module M00017, complete in this genome)
1. L-Aspartate => 4-Phospho-L-aspartate. ATP + L-Aspartate <=> ADP + 4-Phospho-L-aspartate (R00480, EC 2.7.2.4). Catalysed by aspartate kinase: ECSE_4313; bifunctional aspartokinase / homoserine dehydrogenase 1: ECSE_0002; bifunctional aspartokinase / homoserine dehydrogenase 2: ECSE_4234.
2. 4-Phospho-L-aspartate => L-Aspartate 4-semialdehyde. L-Aspartate 4-semialdehyde + Orthophosphate + NADP+ <=> 4-Phospho-L-aspartate + NADPH + H+ (R02291, EC 1.2.1.11). Catalysed by aspartate-semialdehyde dehydrogenase: ECSE_3702.
3. L-Aspartate 4-semialdehyde <=> L-Homoserine. L-Homoserine + NAD+ <=> L-Aspartate 4-semialdehyde + NADH + H+ (R01773, EC 1.1.1.3). Catalysed by bifunctional aspartokinase / homoserine dehydrogenase 1: ECSE_0002; bifunctional aspartokinase / homoserine dehydrogenase 2: ECSE_4234. Alternatively: L-Homoserine + NADP+ <=> L-Aspartate 4-semialdehyde + NADPH + H+ (R01775, EC 1.1.1.3). Catalysed by bifunctional aspartokinase / homoserine dehydrogenase 1: ECSE_0002; bifunctional aspartokinase / homoserine dehydrogenase 2: ECSE_4234.
4. L-Homoserine <=> O-Succinyl-L-homoserine. Succinyl-CoA + L-Homoserine <=> CoA + O-Succinyl-L-homoserine (R01777, EC 2.3.1.46). Catalysed by homoserine O-succinyltransferase/O-acetyltransferase: ECSE_4298.
5. O-Succinyl-L-homoserine => L-Cystathionine. O-Succinyl-L-homoserine + L-Cysteine <=> L-Cystathionine + Succinate (R03260, EC 2.5.1.48). Catalysed by cystathionine gamma-synthase: ECSE_4233.
6. From the product of step 3: L-Homoserine => O-Phospho-L-homoserine. ATP + L-Homoserine <=> ADP + O-Phospho-L-homoserine (R01771, EC 2.7.1.39). Catalysed by homoserine kinase: ECSE_0003.
7. O-Phospho-L-homoserine => L-Cystathionine. Reaction R13363. No gene is listed for this step.
8. L-Cystathionine => L-Homocysteine. L-Cystathionine + H2O <=> L-Homocysteine + Ammonia + Pyruvate (R01286, EC 4.4.1.13). Catalysed by cysteine-S-conjugate beta-lyase: ECSE_3292; cysteine-S-conjugate beta-lyase: ECSE_1743.
9. L-Homocysteine => L-Methionine. 5-Methyltetrahydrofolate + L-Homocysteine <=> Tetrahydrofolate + L-Methionine (R00946, EC 2.1.1.13). Catalysed by 5-methyltetrahydrofolate--homocysteine methyltransferase: ECSE_4304. Alternatively: 5-Methyltetrahydropteroyltri-L-glutamate + L-Homocysteine <=> Tetrahydropteroyltri-L-glutamate + L-Methionine (R04405, EC 2.1.1.14). Catalysed by 5-methyltetrahydropteroyltriglutamate--homocysteine methyltransferase: ECSE_4117.

## Cysteine biosynthesis, serine => cysteine (module M00021, complete in this genome)
1. L-Serine <=> O-Acetyl-L-serine. L-Serine + Acetyl-CoA <=> O-Acetyl-L-serine + CoA (R00586, EC 2.3.1.30). Catalysed by serine O-acetyltransferase: ECSE_3889.
2. O-Acetyl-L-serine + Hydrogen sulfide => L-Cysteine. O-Acetyl-L-serine + Hydrogen sulfide <=> L-Cysteine + Acetate (R00897, EC 2.5.1.47). Catalysed by cysteine synthase: ECSE_2705.

## Cysteine biosynthesis, methionine => cysteine (module M00609, partly present)
1. L-Methionine => S-Adenosyl-L-methionine. Orthophosphate + Diphosphate + S-Adenosyl-L-methionine <=> ATP + L-Methionine + H2O (R00177, EC 2.5.1.6). Catalysed by S-adenosylmethionine synthetase: ECSE_3210.
2. S-Adenosyl-L-methionine => S-Adenosyl-L-homocysteine. Reaction R10404. No gene is listed for this step.
3. S-Adenosyl-L-homocysteine => S-Ribosyl-L-homocysteine. S-Adenosyl-L-homocysteine + H2O <=> S-Ribosyl-L-homocysteine + Adenine (R00194, EC 3.2.2.9). Catalysed by adenosylhomocysteine nucleosidase: ECSE_0160.
4. S-Ribosyl-L-homocysteine => L-Homocysteine. S-Ribosyl-L-homocysteine <=> (S)-4,5-Dihydroxypentane-2,3-dione + L-Homocysteine (R01291, EC 4.4.1.21). Catalysed by S-ribosylhomocysteine lyase: ECSE_2940.
5. L-Homocysteine => L-Cystathionine. Reaction R10305. No gene is listed for this step.
6. L-Cystathionine <=> L-Cysteine. Reaction R01001. No gene is listed for this step.

## Further reactions
S-Adenosyl-L-methionine => S-Adenosylmethioninamine. S-Adenosyl-L-methionine + H+ <=> S-Adenosylmethioninamine + CO2 (R00178, EC 4.1.1.50). Catalysed by S-adenosylmethionine decarboxylase: ECSE_0120.
S-Adenosylmethioninamine => 5'-Methylthioadenosine. S-Adenosylmethioninamine + Putrescine <=> 5'-Methylthioadenosine + Spermidine (R01920, EC 2.5.1.16). Catalysed by spermidine synthase: ECSE_0121.
5'-Methylthioadenosine => 5-Methylthio-D-ribose. 5'-Methylthioadenosine + H2O <=> Adenine + 5-Methylthio-D-ribose (R01401, EC 3.2.2.9). Catalysed by adenosylhomocysteine nucleosidase: ECSE_0160.
5'-Methylthioadenosine => S-Methyl-5-thio-D-ribose 1-phosphate. 5'-Methylthioadenosine + Orthophosphate <=> Adenine + S-Methyl-5-thio-D-ribose 1-phosphate (R01402, EC 2.4.2.28). Catalysed by purine-nucleoside/S-methyl-5'-thioadenosine phosphorylase / adenosine deaminase: ECSE_2879.
4-Methylthio-2-oxobutanoic acid => L-Methionine. 4-Methylthio-2-oxobutanoic acid + L-Glutamate <=> L-Methionine + 2-Oxoglutarate (R07396, EC 2.6.1.57). Catalysed by aromatic-amino-acid transaminase: ECSE_4347.
S-Adenosyl-L-methionine => S-Adenosyl-L-homocysteine. S-Adenosyl-L-methionine + DNA cytosine <=> S-Adenosyl-L-homocysteine + 5-Methylcytosine in DNA (R04858, EC 2.1.1.37). Catalysed by DNA (cytosine-5)-methyltransferase 1: ECSE_2191.
L-Homoserine => O-Acetyl-L-homoserine. Acetyl-CoA + L-Homoserine <=> CoA + O-Acetyl-L-homoserine (R01776, EC 2.3.1.31). Catalysed by homoserine O-succinyltransferase/O-acetyltransferase: ECSE_4298.
O-Acetyl-L-homoserine => L-Homocysteine. O-Acetyl-L-homoserine + Thiosulfate + Thioredoxin + H+ <=> L-Homocysteine + Sulfite + Thioredoxin disulfide + Acetate (R02026). Catalysed by cystathionine gamma-synthase: ECSE_4233.
O-Acetyl-L-homoserine => L-Cystathionine. O-Acetyl-L-homoserine + L-Cysteine <=> L-Cystathionine + Acetate (R03217, EC 2.5.1.48). Catalysed by cystathionine gamma-synthase: ECSE_4233.
O-Succinyl-L-homoserine => 2-Oxobutanoate. O-Succinyl-L-homoserine + H2O <=> 2-Oxobutanoate + Succinate + Ammonia (R00999, EC 2.5.1.48). Catalysed by cystathionine gamma-synthase: ECSE_4233.
2-Oxobutanoate <=> (S)-2-Aminobutanoate. (S)-2-Aminobutanoate + 2-Oxoglutarate <=> 2-Oxobutanoate + L-Glutamate (R10991, EC 2.6.1.42). Catalysed by branched-chain amino acid aminotransferase: ECSE_4053.
(S)-2-Aminobutanoate => gamma-L-Glutamyl-L-2-aminobutyrate. ATP + L-Glutamate + (S)-2-Aminobutanoate <=> ADP + Orthophosphate + gamma-L-Glutamyl-L-2-aminobutyrate (R10993, EC 6.3.2.2). Catalysed by glutamate---cysteine ligase: ECSE_2941.
gamma-L-Glutamyl-L-2-aminobutyrate => Ophthalmate. ATP + gamma-L-Glutamyl-L-2-aminobutyrate + Glycine <=> ADP + Orthophosphate + Ophthalmate (R10994, EC 6.3.2.3). Catalysed by glutathione synthase: ECSE_3215.
O-Succinyl-L-homoserine => L-Homocysteine. O-Succinyl-L-homoserine + Hydrogen sulfide <=> L-Homocysteine + Succinate (R01288, EC 2.5.1.48). Catalysed by cystathionine gamma-synthase: ECSE_4233.
L-Cysteine <=> Pyruvate. L-Cysteine + H2O <=> Hydrogen sulfide + Pyruvate + Ammonia (R00782, EC 4.4.1.13). Catalysed by cysteine-S-conjugate beta-lyase: ECSE_3292; cysteine-S-conjugate beta-lyase: ECSE_1743.
3-Sulfino-L-alanine => 3-Sulfinylpyruvate. 3-Sulfino-L-alanine + 2-Oxoglutarate <=> 3-Sulfinylpyruvate + L-Glutamate (R02619, EC 2.6.1.1). Catalysed by aspartate aminotransferase: ECSE_0987.
Mercaptopyruvate => Pyruvate. Mercaptopyruvate + Thioredoxin <=> Hydrogen sulfide + Pyruvate + Thioredoxin disulfide (R03105, EC 2.8.1.2). Catalysed by thiosulfate/3-mercaptopyruvate sulfurtransferase: ECSE_2807.
L-Cysteine <=> Mercaptopyruvate. L-Cysteine + 2-Oxoglutarate <=> Mercaptopyruvate + Glutamate (R00896, EC 2.6.1.1). Catalysed by aspartate aminotransferase: ECSE_0987.
L-Cysteate <=> 3-Sulfopyruvate. L-Cysteate + 2-Oxoglutarate <=> 3-Sulfopyruvate + L-Glutamate (R02433, EC 2.6.1.1). Catalysed by aspartate aminotransferase: ECSE_0987.
L-Cysteine <=> D-Cysteine (R00903, EC 5.1.1.10). Catalysed by amino-acid racemase: ECSE_3097.
D-Cysteine => Pyruvate. D-Cysteine + H2O <=> Hydrogen sulfide + Ammonia + Pyruvate (R01874, EC 4.4.1.15). Catalysed by D-cysteine desulfhydrase: ECSE_2150.
L-Cystine => Thiocysteine. L-Cystine + H2O <=> Pyruvate + Ammonia + Thiocysteine (R02408, EC 4.4.1.13). Catalysed by cysteine-S-conjugate beta-lyase: ECSE_3292; cysteine-S-conjugate beta-lyase: ECSE_1743.
L-Serine => Dehydroalanine. L-Serine <=> Dehydroalanine + H2O (R00590, EC 4.3.1.17). Catalysed by L-serine dehydratase: ECSE_3057, ECSE_1988, ECSE_3396.
O-Phospho-L-serine <=> 3-Phosphonooxypyruvate. O-Phospho-L-serine + 2-Oxoglutarate <=> 3-Phosphonooxypyruvate + L-Glutamate (R04173, EC 2.6.1.52). Catalysed by phosphoserine aminotransferase: ECSE_0966.
3-Phosphonooxypyruvate <=> 3-Phospho-D-glycerate. 3-Phospho-D-glycerate + NAD+ <=> 3-Phosphonooxypyruvate + NADH + H+ (R01513, EC 1.1.1.95). Catalysed by D-3-phosphoglycerate dehydrogenase / 2-oxoglutarate reductase: ECSE_3175, ECSE_0272.
O-Phospho-L-serine => L-Cysteine. O-Phospho-L-serine + Hydrogen sulfide <=> L-Cysteine + Orthophosphate (R07274, EC 2.5.1.47). Catalysed by cysteine synthase: ECSE_2705.
O-Acetyl-L-serine => S-Sulfo-L-cysteine. O-Acetyl-L-serine + Thiosulfate <=> S-Sulfo-L-cysteine + Acetate (R03132, EC 2.5.1.144). Catalysed by S-sulfo-L-cysteine synthase (O-acetyl-L-serine-dependent): ECSE_2711.
L-Methionine S-oxide => L-Methionine. L-Methionine + Thioredoxin disulfide + H2O <=> L-Methionine S-oxide + Thioredoxin (R02025, EC 1.8.4.14). Catalysed by L-methionine (R)-S-oxide reductase: ECSE_2007.
(2R)-3-Sulfolactate <=> 3-Sulfopyruvate. (2R)-3-Sulfolactate + NAD+ <=> 3-Sulfopyruvate + NADH + H+ (R07136, EC 1.1.1.37). Catalysed by malate dehydrogenase: ECSE_3515.

## Compounds on the reference map, across all species
S-Adenosyl-L-methionine; S-Adenosyl-L-homocysteine; Pyruvate; L-Alanine; L-Aspartate; Glutathione; Sulfate; L-Serine; L-Methionine; Sulfite; L-Cysteine; 2-Oxobutanoate; L-Homocysteine; 5'-Methylthioadenosine; 3-Phospho-D-glycerate; L-Homoserine; Hydrogen sulfide; Methanethiol; L-Aspartate 4-semialdehyde; L-Cystine; L-Cysteate; 3-Sulfino-L-alanine; D-Cysteine; Mercaptopyruvate; O-Acetyl-L-serine; O-Phospho-L-serine; O-Acetyl-L-homoserine; O-Succinyl-L-homoserine; S-Adenosylmethioninamine; 4-Methylthio-2-oxobutanoic acid; 1-Aminocyclopropane-1-carboxylate; L-Homocystine; Thiocysteine; Dehydroalanine; L-Cystathionine; (S)-2-Aminobutanoate; L-Methionine S-oxide; 4-Phospho-L-aspartate; 5-Methylthio-D-ribose; N-Formylmethionine; 3-Phosphonooxypyruvate; S-Inosyl-L-homocysteine; S-Ribosyl-L-homocysteine; S-Methyl-5-thio-D-ribose 1-phosphate; S-Methyl-5-thio-D-ribulose 1-phosphate; Nicotianamine; Aminoacyl-L-methionine; S-Glutathionyl-L-cysteine; 3-Sulfinylpyruvate; 3-Sulfopyruvate; 3-Mercaptolactate; S-Sulfo-L-cysteine; Ethylene; 3-(Methylthio)propanoate; Sulfur dioxide; 1-Deoxy-D-xylulose 5-phosphate; HSO3-; (S)-3-Sulfolactate; (2R)-3-Sulfolactate; 1,2-Dihydroxy-5-(methylthio)pent-1-en-3-one; 2,3-Diketo-5-methylthiopentyl-1-phosphate; 2-Hydroxy-3-keto-5-methylthiopentenyl-1-phosphate; N-Acyl-L-homoserine lactone; 5'-S-Methyl-5'-thioinosine; gamma-L-Glutamyl-L-2-aminobutyrate; Ophthalmate; S-Methyl-1-thio-D-xylulose 5-phosphate

## Modules complete in this genome
Cysteine biosynthesis, serine => cysteine (M00021)
Methionine biosynthesis, aspartate => homoserine => methionine (M00017)

## Related pathways
Glycolysis / Gluconeogenesis; Alanine, aspartate and glutamate metabolism; Glycine, serine and threonine metabolism; Valine, leucine and isoleucine biosynthesis; Taurine and hypotaurine metabolism; Glutathione metabolism; Pyruvate metabolism; Propanoate metabolism; Pantothenate and CoA biosynthesis; Terpenoid backbone biosynthesis; Sulfur metabolism
